One subsystem of DL (cumbof/muODE), a genome-scale metabolic model of an organism or community that the file does not name: 18 reactions and 1 gene.

1. Tryptamine:oxygen oxidoreductase(deaminating)(flavin-containing), EC 1.4.3.4
   H2O + O2 + Tryptamine => NH3 + H2O2 + Indoleacetaldehyde  (cytosol)
   Genes: CP102280_1_2386
   KEGG R02173; MetaNetX MNXR104952

2. Tyramine:oxygen oxidoreductase(deaminating)(flavin-containing), EC 1.4.3.4
   H2O + O2 + Tyramine => NH3 + H2O2 + 4-Hydroxyphenylacetaldehyde  (cytosol)
   Genes: CP102280_1_2386
   KEGG R02382; MetaNetX MNXR104996

3. Aminoacetone:oxygen oxidoreductase(deaminating)(flavin-containing), EC 1.4.3.4
   H2O + O2 + Aminoacetone => NH3 + H2O2 + 2-Oxopropanal  (cytosol)
   Genes: CP102280_1_2386
   KEGG R02529; MetaNetX MNXR95149

4. 4-[(1R)-2-Amino-1-hydroxyethyl]-1,2-benzenediol:oxygen oxidoreductase(deaminating)(flavin-containing), EC 1.4.3.4
   H2O + O2 + Arterenol => NH3 + H2O2 + 3,4-Dihydroxymandelaldehyde  (cytosol)
   Genes: CP102280_1_2386
   KEGG R02532; MetaNetX MNXR94988

5. Phenethylamine:oxygen oxidoreductase (deaminating), EC 1.4.3.4
   H2O + O2 + Phenethylamine => NH3 + H2O2 + alpha-Tolualdehyde  (cytosol)
   Genes: CP102280_1_2386
   KEGG R02613; MetaNetX MNXR102461

6. 5-Hydroxytryptamine:oxygen oxidoreductase(deaminating)(flavin-containing), EC 1.4.3.4
   H2O + O2 + Serotonin => NH3 + H2O2 + 5-Hydroxyindoleacetaldehyde  (cytosol)
   Genes: CP102280_1_2386
   KEGG R02908; MetaNetX MNXR95082

7. 4-[(1R)-1-Hydroxy-2-(methylamino)ethyl]-1,2-benzenediol:oxygen oxidoreductase(deaminating)(flavin-containing), EC 1.4.3.4
   H2O + O2 + L-Adrenaline => H2O2 + Methanamine + 3,4-Dihydroxymandelaldehyde  (cytosol)
   Genes: CP102280_1_2386
   KEGG R02919; MetaNetX MNXR107825

8. N-Acetylputrescine:oxygen oxidoreductase(deaminating)(flavin-containing), EC 1.4.3.4
   H2O + O2 + N-Acetylputrescine => NH3 + H2O2 + N4-Acetylaminobutanal  (cytosol)
   Genes: CP102280_1_2386
   KEGG R04025; MetaNetX MNXR95900

9. 4-(2-Aminoethyl)-1,2-benzenediol:oxygen oxidoreductase(deaminating)(flavin-containing), EC 1.4.3.4
   H2O + O2 + Dopamine => NH3 + H2O2 + Protocatechuatealdehyde  (cytosol)
   Genes: CP102280_1_2386
   KEGG R04300; MetaNetX MNXR94989

10. N-Methylhistamine:oxygen oxidoreductase (deaminating) (copper-containing), EC 1.4.3.4
   H2O + O2 + 3-Methylhistamine => NH3 + H2O2 + Methylimidazoleacetaldehyde  (cytosol)
   Genes: CP102280_1_2386
   KEGG R04674; MetaNetX MNXR109037

11. 3-Methoxytyramine:oxygen oxidoreductase (deaminating) (copper-containing), EC 1.4.3.4
   H2O + O2 + 3-Methoxytyramine => NH3 + H2O2 + 3-Methoxy-4-hydroxyphenylacetaldehyde  (cytosol)
   Genes: CP102280_1_2386
   KEGG R04890; MetaNetX MNXR94931

12. L-Normetanephrine:oxygen oxidoreductase (deaminating) (copper-containing), EC 1.4.3.4
   H2O + O2 + L-Normetanephrine => NH3 + H2O2 + 3-Methoxy-4-hydroxyphenylglycolaldehyde  (cytosol)
   Genes: CP102280_1_2386
   KEGG R04893; MetaNetX MNXR109198

13. L-Metanephrine:oxygen oxidoreductase (deaminating) (flavin-containing), EC 1.4.3.4
   H2O + O2 + L-Metanephrine => H2O2 + Methanamine + 3-Methoxy-4-hydroxyphenylglycolaldehyde  (cytosol)
   Genes: CP102280_1_2386
   KEGG R04894; MetaNetX MNXR109199

14. 3-Hydroxykynurenamine:oxygen oxidoreductase(deaminating)(flavin-containing), EC 1.4.3.4
   O2 + 3-Hydroxykynurenamine => NH3 + H2O2 + Quinoline-4,8-diol  (cytosol)
   Genes: CP102280_1_2386
   KEGG R04907; MetaNetX MNXR94907

15. 5-Hydroxykynurenamine:oxygen oxidoreductase(deaminating)(flavin-containing), EC 1.4.3.4
   O2 + 5-Hydroxykynurenamine => NH3 + H2O2 + Quinoline-4,6-diol  (cytosol)
   Genes: CP102280_1_2386

16. didemethylcitalopram:oxygen oxidoreductase(deaminating)(flavin-containing), EC 1.4.3.4
   H2O + O2 + Didemethylcitalopram => NH3 + H2O2 + Citalopram aldehyde  (cytosol)
   Genes: CP102280_1_2386
   KEGG R08348; MetaNetX MNXR97217

17. Citalopram:oxygen oxidoreductase(deaminating)(flavin-containing), EC 1.4.3.4
   H2O + O2 + Citalopram => H2O2 + Citalopram aldehyde + (CH3)2NH  (cytosol)
   Genes: CP102280_1_2386
   KEGG R08346; MetaNetX MNXR111897

18. Demethylcitalopram:oxygen oxidoreductase(deaminating)(flavin-containing), EC 1.4.3.4
   H2O + O2 + Demethylcitalopram => H2O2 + Methanamine + Citalopram aldehyde  (cytosol)
   Genes: CP102280_1_2386
   KEGG R08347; MetaNetX MNXR111898

Subsystem: phenylethylamine degradation I